One subsystem of EMBL GEMs Wolbachia endosymbiont of Drosophila melanogaster wMel, a genome-scale metabolic model of Wolbachia endosymbiont of Drosophila melanogaster wMel: 3 reactions and 2 genes.
The model file names no subsystems; reactions are grouped by the subsystem or pathway that their identifiers have in BiGG, VMH, KEGG or MetaCyc, so a group may be only a fragment of its pathway.

1. Glutamine synthetase, EC 6.3.1.2
   ATP + L-Glutamate + Ammonium => ADP + L-Glutamine + H+ + Phosphate  (cytosol)
   Genes: QL052_RS06545 [WP_010963182_1]

2. Glutamate Decarboxylase, EC 4.1.1.15
   L-Glutamate + H+ => 4-Aminobutanoate + CO2  (cytosol)

3. Glutamate dehydrogenase  NAD, EC 1.4.1.4
   L-Glutamate + H2O + NAD+ => 2-Oxoglutarate + H+ + NADH + Ammonium  (cytosol)
   Genes: WP_010962443.1

Genes: QL052_RS06545, WP_010962443.1

Subsystem: Glutamate metabolism